A KEGG organism pathway
Organism: Flavonifractor plautii (Prokaryotes > Bacteria > Clostridia > Flavonifractor)
Derived from the reference map by orthology, which does not show that the pathway is active here.

[Reaction sequence 1]
Step 1: D-Galacturonate <=> D-Tagaturonate (R01983, EC 5.3.1.12). Catalysed by glucuronate isomerase: A4U99_15760.
Step 2: D-Tagaturonate <=> D-Altronate. D-Altronate + NAD+ <=> D-Tagaturonate + NADH + H+ (R02555, EC 1.1.1.58). Catalysed by tagaturonate reductase: A4U99_15775.
Step 3: D-Altronate <=> 2-Dehydro-3-deoxy-D-gluconate. D-Altronate <=> 2-Dehydro-3-deoxy-D-gluconate + H2O (R01540, EC 4.2.1.7). Catalysed by altronate hydrolase: A4U99_15770.
Step 4: 2-Dehydro-3-deoxy-D-gluconate <=> 2-Dehydro-3-deoxy-6-phospho-D-gluconate. ATP + 2-Dehydro-3-deoxy-D-gluconate <=> ADP + 2-Dehydro-3-deoxy-6-phospho-D-gluconate (R01541, EC 2.7.1.45). Catalysed by 2-dehydro-3-deoxygluconokinase: A4U99_15705.
Step 5: 2-Dehydro-3-deoxy-6-phospho-D-gluconate <=> Pyruvate + D-Glyceraldehyde 3-phosphate. 2-Dehydro-3-deoxy-6-phospho-D-gluconate <=> D-Glyceraldehyde 3-phosphate + Pyruvate (R05605, EC 4.1.2.14). Catalysed by 2-dehydro-3-deoxyphosphogluconate aldolase / (4S)-4-hydroxy-2-oxoglutarate aldolase: A4U99_15710, A4U99_17840.

[Reaction sequence 2]
Step 1: Acetyl-CoA <=> Acetyl phosphate. Acetyl-CoA + Orthophosphate <=> CoA + Acetyl phosphate (R00230, EC 2.3.1.8). Catalysed by phosphate acetyltransferase: A4U99_00030; putative phosphotransacetylase: A4U99_02280, A4U99_10765, A4U99_13275.
Step 2: Acetyl phosphate <=> Acetate. ATP + Acetate <=> ADP + Acetyl phosphate (R00315, EC 2.7.2.1). Catalysed by acetate kinase: A4U99_04005.

[Reaction sequence 3 (genes listed for only part of it)]
Step 1: CO2 + D-Ribulose 1,5-bisphosphate <=> 3-Phospho-D-glycerate. Reaction R00024. No gene is listed for this step.
Step 2: 3-Phospho-D-glycerate <=> 3-Phospho-D-glyceroyl phosphate. ATP + 3-Phospho-D-glycerate <=> ADP + 3-Phospho-D-glyceroyl phosphate (R01512, EC 2.7.2.3). Catalysed by phosphoglycerate kinase: A4U99_02040.
Step 3: 3-Phospho-D-glyceroyl phosphate <=> D-Glyceraldehyde 3-phosphate. D-Glyceraldehyde 3-phosphate + Orthophosphate + NAD+ <=> 3-Phospho-D-glyceroyl phosphate + NADH + H+ (R01061, EC 1.2.1.12). Catalysed by glyceraldehyde 3-phosphate dehydrogenase (phosphorylating): A4U99_03655.
Step 4: D-Glyceraldehyde 3-phosphate <=> Glycerone phosphate (R01015, EC 5.3.1.1). Catalysed by triosephosphate isomerase (TIM): A4U99_01140, A4U99_02045.
Step 5: D-Glyceraldehyde 3-phosphate + Glycerone phosphate <=> D-Fructose 1,6-bisphosphate. D-Fructose 1,6-bisphosphate <=> Glycerone phosphate + D-Glyceraldehyde 3-phosphate (R01068, EC 4.1.2.13). Catalysed by fructose-bisphosphate aldolase, class II: A4U99_01130, A4U99_09310.
Step 6: D-Fructose 1,6-bisphosphate <=> D-Fructose 6-phosphate. D-Fructose 1,6-bisphosphate + H2O <=> D-Fructose 6-phosphate + Orthophosphate (R00762, EC 3.1.3.11). Catalysed by fructose-1,6-bisphosphatase III: A4U99_06970.
Step 7: D-Fructose 6-phosphate + D-Glyceraldehyde 3-phosphate <=> D-Erythrose 4-phosphate + D-Xylulose 5-phosphate (R01067, EC 2.2.1.1). Catalysed by transketolase: A4U99_07020, A4U99_07025, A4U99_13595, A4U99_13600.
Step 8: D-Erythrose 4-phosphate + Glycerone phosphate <=> Sedoheptulose 1,7-bisphosphate. Sedoheptulose 1,7-bisphosphate <=> Glycerone phosphate + D-Erythrose 4-phosphate (R01829, EC 4.1.2.13). Catalysed by fructose-bisphosphate aldolase, class II: A4U99_01130, A4U99_09310.
Step 9: From the product of step 7: D-Erythrose 4-phosphate + D-Fructose 6-phosphate <=> Sedoheptulose 7-phosphate + D-Glyceraldehyde 3-phosphate. Reaction R08575. No gene is listed for this step.
Step 10: From the product of step 8: Sedoheptulose 1,7-bisphosphate <=> Sedoheptulose 7-phosphate. Reaction R01845. No gene is listed for this step.
Step 11: Sedoheptulose 7-phosphate + D-Glyceraldehyde 3-phosphate <=> D-Ribose 5-phosphate + D-Xylulose 5-phosphate (R01641, EC 2.2.1.1). Catalysed by transketolase: A4U99_07020, A4U99_07025, A4U99_13595, A4U99_13600.
Step 12: D-Ribose 5-phosphate <=> D-Ribulose 5-phosphate (R01056, EC 5.3.1.6). Catalysed by ribose 5-phosphate isomerase B: A4U99_04190.
Step 13: From the product of step 11: D-Xylulose 5-phosphate <=> D-Ribulose 5-phosphate. D-Ribulose 5-phosphate <=> D-Xylulose 5-phosphate (R01529, EC 5.1.3.1). Catalysed by ribulose-phosphate 3-epimerase: A4U99_05265.
Step 14: D-Ribulose 5-phosphate <=> D-Ribulose 1,5-bisphosphate. Reaction R01523. No gene is listed for this step.

[Reaction sequence 4 (genes listed for only part of it)]
Step 1: Acetyl-CoA <=> Pyruvate. 2 Reduced ferredoxin + Acetyl-CoA + CO2 + 2 H+ <=> 2 Oxidized ferredoxin + Pyruvate + CoA (R01196, EC 1.2.7.1, 1.2.7.11). Catalysed by 2-oxoglutarate/2-oxoacid ferredoxin oxidoreductase subunit alpha: A4U99_05890; 2-oxoglutarate/2-oxoacid ferredoxin oxidoreductase subunit beta: A4U99_05885; pyruvate-ferredoxin/flavodoxin oxidoreductase: A4U99_17605. Alternatively: Pyruvate + CoA + Oxidized flavodoxin <=> Acetyl-CoA + CO2 + Reduced flavodoxin (R10866, EC 1.2.8.1). Catalysed by pyruvate-ferredoxin/flavodoxin oxidoreductase: A4U99_17605.
Step 2: Pyruvate <=> Phosphoenolpyruvate. ATP + Pyruvate + Orthophosphate <=> AMP + Phosphoenolpyruvate + Diphosphate (R00206, EC 2.7.9.1). Catalysed by pyruvate, orthophosphate dikinase: A4U99_00820.
Step 3: Phosphoenolpyruvate <=> Oxaloacetate. Reaction R00345. No gene is listed for this step.
- Alternative to steps 2-3: Pyruvate <=> Oxaloacetate. ATP + Pyruvate + HCO3- <=> ADP + Orthophosphate + Oxaloacetate (R00344, EC 6.4.1.1). Catalysed by pyruvate carboxylase: A4U99_05065.
Step 4: Oxaloacetate <=> (S)-Malate. Reaction R00342. No gene is listed for this step.
Step 5: (S)-Malate <=> Fumarate. (S)-Malate <=> Fumarate + H2O (R01082, EC 4.2.1.2). Catalysed by fumarate hydratase subunit alpha: A4U99_00645; fumarate hydratase subunit beta: A4U99_00650; fumarate hydratase, class II: A4U99_00655, A4U99_15585.
Step 6: Fumarate <=> Succinate. Reaction R02164 or R00402. No gene is listed for this step.
Step 7: Succinate <=> Succinyl-CoA. Reaction R00405. No gene is listed for this step.
Step 8: Succinyl-CoA <=> 2-Oxoglutarate. 2 Reduced ferredoxin + Succinyl-CoA + CO2 + 2 H+ <=> 2 Oxidized ferredoxin + 2-Oxoglutarate + CoA (R01197, EC 1.2.7.11, 1.2.7.3). Catalysed by 2-oxoglutarate/2-oxoacid ferredoxin oxidoreductase subunit alpha: A4U99_05890; 2-oxoglutarate/2-oxoacid ferredoxin oxidoreductase subunit beta: A4U99_05885; 2-oxoglutarate ferredoxin oxidoreductase subunit delta: A4U99_05895; 2-oxoglutarate ferredoxin oxidoreductase subunit gamma: A4U99_05880.
Step 9: 2-Oxoglutarate <=> Isocitrate. Isocitrate + NADP+ <=> 2-Oxoglutarate + CO2 + NADPH + H+ (R00267, EC 1.1.1.42). Catalysed by isocitrate dehydrogenase: A4U99_02830.
Step 10: Isocitrate <=> cis-Aconitate. Isocitrate <=> cis-Aconitate + H2O (R01900, EC 4.2.1.3). Catalysed by aconitate hydratase: A4U99_10520.
Step 11: cis-Aconitate <=> Citrate. Citrate <=> cis-Aconitate + H2O (R01325, EC 4.2.1.3). Catalysed by aconitate hydratase: A4U99_10520.
Step 12: Citrate <=> (3S)-Citryl-CoA. Reaction R01322. No gene is listed for this step.
Step 13: (3S)-Citryl-CoA <=> Oxaloacetate + Acetyl-CoA. Reaction R00354. No gene is listed for this step.

[Reaction sequence 5 (genes listed for only part of it)]
Step 1: beta-D-Glucose 6-phosphate <=> D-Glucono-1,5-lactone 6-phosphate. Reaction R02736 or R10907. No gene is listed for this step.
Step 2: D-Glucono-1,5-lactone 6-phosphate <=> 6-Phospho-D-gluconate. Reaction R02035. No gene is listed for this step.
Step 3: 6-Phospho-D-gluconate <=> D-Ribulose 5-phosphate. Reaction R01528 or R10221. No gene is listed for this step.
Step 4: D-Ribulose 5-phosphate <=> D-Xylulose 5-phosphate. Reaction R01529 (A4U99_05265), as in step 13 of reaction sequence 3.
Step 5: From the product of step 3: D-Ribulose 5-phosphate <=> D-Ribose 5-phosphate. Reaction R01056 (A4U99_04190), as in step 12 of reaction sequence 3.
Step 6: D-Ribose 5-phosphate + D-Xylulose 5-phosphate <=> Sedoheptulose 7-phosphate + D-Glyceraldehyde 3-phosphate. Reaction R01641 (A4U99_07020, A4U99_07025, A4U99_13595, A4U99_13600), as in step 11 of reaction sequence 3.
Step 7: Sedoheptulose 7-phosphate + D-Glyceraldehyde 3-phosphate <=> D-Erythrose 4-phosphate + D-Fructose 6-phosphate. Reaction R08575. No gene is listed for this step.
Step 8: D-Erythrose 4-phosphate + D-Xylulose 5-phosphate <=> D-Fructose 6-phosphate + D-Glyceraldehyde 3-phosphate. Reaction R01067 (A4U99_07020, A4U99_07025, A4U99_13595, A4U99_13600), as in step 7 of reaction sequence 3.
Step 9: D-Fructose 6-phosphate <=> alpha-D-Glucose 6-phosphate. alpha-D-Glucose 6-phosphate <=> D-Fructose 6-phosphate (R13199, EC 5.3.1.9). Catalysed by glucose-6-phosphate isomerase: A4U99_01135, A4U99_02110; glucose-6-phosphate isomerase, archaeal: A4U99_17870.
Step 10: alpha-D-Glucose 6-phosphate <=> beta-D-Glucose 6-phosphate (R02739, EC 5.3.1.9). Catalysed by glucose-6-phosphate isomerase: A4U99_01135, A4U99_02110; glucose-6-phosphate isomerase, archaeal: A4U99_17870.

[Further reactions]
- Acetyl-CoA <=> Malonyl-CoA. ATP + Acetyl-CoA + HCO3- <=> ADP + Orthophosphate + Malonyl-CoA (R00742, EC 6.4.1.2). Catalysed by acetyl-CoA carboxylase, biotin carboxylase subunit: A4U99_11845; acetyl-CoA carboxylase carboxyl transferase subunit alpha: A4U99_11855; acetyl-CoA carboxylase carboxyl transferase subunit beta: A4U99_11850; acetyl-CoA carboxylase biotin carboxyl carrier protein: A4U99_11840.
- (S)-Methylmalonyl-CoA <=> (R)-Methylmalonyl-CoA. (R)-Methylmalonyl-CoA <=> (S)-Methylmalonyl-CoA (R02765, EC 5.1.99.1). Catalysed by methylmalonyl-CoA/ethylmalonyl-CoA epimerase: A4U99_07510.
- (R)-Methylmalonyl-CoA <=> Succinyl-CoA (R00833, EC 5.4.99.2). Catalysed by methylmalonyl-CoA mutase, N-terminal domain: A4U99_07525; methylmalonyl-CoA mutase, C-terminal domain: A4U99_07520.
- 4-Hydroxybutyryl-CoA <=> Crotonoyl-CoA. 4-Hydroxybutyryl-CoA <=> Crotonoyl-CoA + H2O (R10782, EC 4.2.1.120). Catalysed by 4-hydroxybutyryl-CoA dehydratase / vinylacetyl-CoA-Delta-isomerase: A4U99_00480.
- Acetoacetyl-CoA <=> Acetyl-CoA. 2 Acetyl-CoA <=> CoA + Acetoacetyl-CoA (R00238, EC 2.3.1.16, 2.3.1.9). Catalysed by acetyl-CoA C-acetyltransferase: A4U99_00290, A4U99_00665, A4U99_13610, A4U99_15895; acetyl-CoA acyltransferase: A4U99_13610, A4U99_00555, A4U99_02435.
- 2-Hydroxy-2,4-pentadienoate <=> 4-Hydroxy-2-oxopentanoate. 2-Hydroxy-2,4-pentadienoate + H2O <=> 4-Hydroxy-2-oxopentanoate (R02601, EC 4.2.1.80). Catalysed by 2-keto-4-pentenoate hydratase: A4U99_15560.
- 4-Hydroxy-2-oxopentanoate <=> Pyruvate + Acetaldehyde. Acetaldehyde + Pyruvate <=> 4-Hydroxy-2-oxopentanoate (R00750, EC 4.1.3.39). Catalysed by 4-hydroxy 2-oxovalerate aldolase: A4U99_15550.
- Acetaldehyde <=> Acetyl-CoA. Acetaldehyde + CoA + NAD+ <=> Acetyl-CoA + NADH + H+ (R00228, EC 1.2.1.10). Catalysed by acetaldehyde dehydrogenase (acetylating): A4U99_02265, A4U99_13295; acetaldehyde dehydrogenase: A4U99_15555.
- (R)-3-Hydroxybutanoyl-CoA <=> Crotonoyl-CoA. (R)-3-Hydroxybutanoyl-CoA <=> Crotonoyl-CoA + H2O (R03027, EC 4.2.1.55). Catalysed by 3-hydroxybutyryl-CoA dehydratase: A4U99_15190, A4U99_15635, A4U99_17360.
- (2S)-Ethylmalonyl-CoA <=> (2R)-Ethylmalonyl-CoA (R09979, EC 5.1.99.1). Catalysed by methylmalonyl-CoA/ethylmalonyl-CoA epimerase: A4U99_07510.
- Oxaloacetate + Acetyl-CoA <=> Citrate. Citrate + CoA <=> Acetyl-CoA + H2O + Oxaloacetate (R00351, EC 2.3.3.1). Catalysed by citrate synthase: A4U99_05780, A4U99_16760.
- Isocitrate <=> Oxalosuccinate. Isocitrate + NADP+ <=> Oxalosuccinate + NADPH + H+ (R01899, EC 1.1.1.42). Catalysed by isocitrate dehydrogenase: A4U99_02830.
- Oxalosuccinate <=> 2-Oxoglutarate. Oxalosuccinate <=> 2-Oxoglutarate + CO2 (R00268, EC 1.1.1.42). Catalysed by isocitrate dehydrogenase: A4U99_02830.
- 2-Oxoglutarate <=> L-Glutamate. L-Glutamate + NADP+ + H2O <=> 2-Oxoglutarate + Ammonia + NADPH + H+ (R00248, EC 1.4.1.13, 1.4.1.4). Catalysed by glutamate dehydrogenase (NADP+): A4U99_05815; glutamate synthase (NADPH) large chain: A4U99_10985; glutamate synthase (NADPH) small chain: A4U99_08580, A4U99_10980.
- Glycine <=> L-Serine. 5,10-Methylenetetrahydrofolate + Glycine + H2O <=> Tetrahydrofolate + L-Serine (R00945, EC 2.1.2.1). Catalysed by glycine hydroxymethyltransferase: glyA (A4U99_10235).
- D-Glycerate <=> 2-Phospho-D-glycerate. D-Glycerate + ATP <=> 2-Phospho-D-glycerate + ADP (R08572, EC 2.7.1.165). Catalysed by glycerate 2-kinase: A4U99_15380.
- 2-Phospho-D-glycerate <=> Phosphoenolpyruvate. 2-Phospho-D-glycerate <=> Phosphoenolpyruvate + H2O (R00658, EC 4.2.1.11). Catalysed by enolase 1/2/3: A4U99_02055.
- (3S)-3-Hydroxyadipyl-CoA <=> 3-Oxoadipyl-CoA. (3S)-3-Hydroxyadipyl-CoA + NAD+ <=> 3-Oxoadipyl-CoA + NADH + H+ (R06941, EC 1.1.1.157). Catalysed by 3-hydroxybutyryl-CoA dehydrogenase: A4U99_06995, A4U99_13605, A4U99_15050, A4U99_15500, A4U99_15870.
- 3-Oxoadipyl-CoA <=> Succinyl-CoA. Succinyl-CoA + Acetyl-CoA <=> CoA + 3-Oxoadipyl-CoA (R00829, EC 2.3.1.16). Catalysed by acetyl-CoA acyltransferase: A4U99_13610, A4U99_00555, A4U99_02435.
- CO2 <=> Formylmethanofuran. Formylmethanofuran + 2 Oxidized ferredoxin + H2O <=> Methanofuran + 2 Reduced ferredoxin + CO2 + 2 H+ (R03015, EC 1.2.7.12). Catalysed by formylmethanofuran dehydrogenase subunit E: A4U99_13415.
- Formate + Tetrahydrofolate <=> 10-Formyltetrahydrofolate. Tetrahydrofolate + Formate + ATP <=> ADP + Orthophosphate + 10-Formyltetrahydrofolate (R00943, EC 6.3.4.3). Catalysed by formate--tetrahydrofolate ligase: A4U99_09850.
- 10-Formyltetrahydrofolate <=> 5,10-Methenyltetrahydrofolate. 5,10-Methenyltetrahydrofolate + H2O <=> 10-Formyltetrahydrofolate + H+ (R01655, EC 3.5.4.9). Catalysed by methylenetetrahydrofolate dehydrogenase (NADP+) / methenyltetrahydrofolate cyclohydrolase: A4U99_09860.
- 5,10-Methenyltetrahydrofolate <=> 5,10-Methylenetetrahydrofolate. 5,10-Methylenetetrahydrofolate + NADP+ <=> 5,10-Methenyltetrahydrofolate + NADPH (R01220, EC 1.5.1.5). Catalysed by methylenetetrahydrofolate dehydrogenase (NADP+) / methenyltetrahydrofolate cyclohydrolase: A4U99_09860.
- 5,10-Methylenetetrahydrofolate <=> 5-Methyltetrahydrofolate. 5-Methyltetrahydrofolate + NAD+ <=> 5,10-Methylenetetrahydrofolate + NADH + H+ (R07168, EC 1.5.1.54). Catalysed by methionine synthase / methylenetetrahydrofolate reductase (NADH): A4U99_10405.
- L-Aspartate <=> 4-Phospho-L-aspartate. ATP + L-Aspartate <=> ADP + 4-Phospho-L-aspartate (R00480, EC 2.7.2.4). Catalysed by aspartate kinase: A4U99_08135.
- 4-Phospho-L-aspartate <=> L-Aspartate 4-semialdehyde. L-Aspartate 4-semialdehyde + Orthophosphate + NADP+ <=> 4-Phospho-L-aspartate + NADPH + H+ (R02291, EC 1.2.1.11). Catalysed by aspartate-semialdehyde dehydrogenase: A4U99_09585.
- L-Xylulose 5-phosphate <=> L-Ribulose 5-phosphate. L-Ribulose 5-phosphate <=> L-Xylulose 5-phosphate (R03244, EC 5.1.3.22). Catalysed by L-ribulose-5-phosphate 3-epimerase: A4U99_00685, A4U99_15835.
- D-Fructose 6-phosphate <=> D-Fructose 1,6-bisphosphate. ATP + D-Fructose 6-phosphate <=> ADP + D-Fructose 1,6-bisphosphate (R00756, EC 2.7.1.11). Catalysed by 6-phosphofructokinase 1: A4U99_09295; ATP-dependent phosphofructokinase / diphosphate-dependent phosphofructokinase: A4U99_01090, A4U99_09305, A4U99_13560.
- Sulfite <=> Hydrogen sulfide. Hydrogen sulfide + 3 NADP+ + 3 H2O <=> Sulfite + 3 NADPH + 3 H+ (R00858, EC 1.8.1.2). Catalysed by anaerobic sulfite reductase subunit C: A4U99_02970; anaerobic sulfite reductase subunit A: A4U99_02960; anaerobic sulfite reductase subunit B: A4U99_02965.
- Acetaldehyde <=> Acetate. Acetaldehyde + NAD+ + H2O <=> Acetate + NADH + H+ (R00710, EC 1.2.1.3). Catalysed by aldehyde dehydrogenase (NAD+): A4U99_05100.
- Acetylene <=> Ethylene. Acetylene + Reduced ferredoxin + 2 H+ + ATP + H2O <=> Ethylene + Oxidized ferredoxin + ADP + Orthophosphate (R05496, EC 1.18.6.1). Catalysed by nitrogenase iron protein NifH: A4U99_06700.
- Succinate <=> Succinyl-CoA. Succinyl-CoA + Acetate <=> Acetyl-CoA + Succinate (R10343, EC 2.8.3.18). Catalysed by succinyl-CoA:acetate CoA-transferase: A4U99_00670, A4U99_07485.
- Pyruvate <=> Phosphoenolpyruvate. ATP + Pyruvate <=> ADP + Phosphoenolpyruvate (R00200, EC 2.7.1.40). Catalysed by pyruvate kinase: A4U99_02215.
- Pyruvate <=> Acetyl-CoA. Pyruvate + CoA + NAD+ <=> Acetyl-CoA + CO2 + NADH + H+ (R00209, EC 1.2.1.104). Catalysed by dihydrolipoyl dehydrogenase: A4U99_06850, A4U99_13640, A4U99_15015; pyruvate dehydrogenase E2 component (dihydrolipoyllysine-residue acetyltransferase): A4U99_06845, A4U99_13655.
- (S)-3-Hydroxybutanoyl-CoA <=> Acetoacetyl-CoA. (S)-3-Hydroxybutanoyl-CoA + NADP+ <=> Acetoacetyl-CoA + NADPH + H+ (R01976, EC 1.1.1.157). Catalysed by 3-hydroxybutyryl-CoA dehydrogenase: A4U99_06995, A4U99_13605, A4U99_15050, A4U99_15500, A4U99_15870.
- Oxaloacetate <=> Phosphoenolpyruvate. GTP + Oxaloacetate <=> GDP + Phosphoenolpyruvate + CO2 (R00431, EC 4.1.1.32). Catalysed by phosphoenolpyruvate carboxykinase (GTP): A4U99_09820.
- Oxaloacetate <=> Phosphoenolpyruvate. ITP + Oxaloacetate <=> IDP + Phosphoenolpyruvate + CO2 (R00726, EC 4.1.1.32). Catalysed by phosphoenolpyruvate carboxykinase (GTP): A4U99_09820.
- L-Glutamate <=> L-Glutamine. 2 L-Glutamate + NADP+ <=> L-Glutamine + 2-Oxoglutarate + NADPH + H+ (R00114, EC 1.4.1.13). Catalysed by glutamate synthase (NADPH) large chain: A4U99_10985; glutamate synthase (NADPH) small chain: A4U99_08580, A4U99_10980.
- 2-Oxoglutarate <=> Succinyl-CoA. 2-Oxoglutarate + CoA + NAD+ <=> Succinyl-CoA + CO2 + NADH + H+ (R08549, EC 1.2.1.105). Catalysed by dihydrolipoyl dehydrogenase: A4U99_06850, A4U99_13640, A4U99_15015.
- L-Glutamate <=> L-Glutamyl-tRNA(Glu). tRNA(Glu) + L-Glutamate + ATP <=> L-Glutamyl-tRNA(Glu) + Diphosphate + AMP (R05578, EC 6.1.1.17). Catalysed by glutamyl-tRNA synthetase: A4U99_07260, A4U99_10295.
- L-Glutamyl-tRNA(Glu) <=> (S)-4-Amino-5-oxopentanoate. L-Glutamyl-tRNA(Glu) + NADPH + H+ <=> (S)-4-Amino-5-oxopentanoate + tRNA(Glu) + NADP+ (R04109, EC 1.2.1.70). Catalysed by glutamyl-tRNA reductase: A4U99_04165.
- (S)-4-Amino-5-oxopentanoate <=> 5-Aminolevulinate. 5-Aminolevulinate <=> (S)-4-Amino-5-oxopentanoate (R02272, EC 5.4.3.8). Catalysed by glutamate-1-semialdehyde 2,1-aminomutase: A4U99_04185.
- 5-Aminolevulinate <=> Porphobilinogen. 2 5-Aminolevulinate <=> Porphobilinogen + 2 H2O (R00036, EC 4.2.1.24). Catalysed by porphobilinogen synthase: A4U99_04180.
- Porphobilinogen <=> Hydroxymethylbilane. 4 Porphobilinogen + H2O <=> Hydroxymethylbilane + 4 Ammonia (R00084, EC 2.5.1.61). Catalysed by hydroxymethylbilane synthase: A4U99_04170.
- Hydroxymethylbilane <=> Uroporphyrinogen III. Hydroxymethylbilane <=> Uroporphyrinogen III + H2O (R03165, EC 4.2.1.75). Catalysed by uroporphyrinogen III methyltransferase / synthase: A4U99_04175.
- Uroporphyrinogen III <=> Precorrin 2. 2 S-Adenosyl-L-methionine + Uroporphyrinogen III <=> 2 S-Adenosyl-L-homocysteine + Precorrin 2 (R03194, EC 2.1.1.107). Catalysed by uroporphyrinogen III methyltransferase / synthase: A4U99_04175.
- 3-Phospho-D-glycerate <=> 3-Phosphonooxypyruvate. 3-Phospho-D-glycerate + NAD+ <=> 3-Phosphonooxypyruvate + NADH + H+ (R01513, EC 1.1.1.95). Catalysed by D-3-phosphoglycerate dehydrogenase / 2-oxoglutarate reductase: A4U99_03610.
- Glycerone phosphate <=> Methylglyoxal. Glycerone phosphate <=> Methylglyoxal + Orthophosphate (R01016, EC 4.2.3.3). Catalysed by methylglyoxal synthase: A4U99_00065.
- D-Fructose 6-phosphate <=> D-Erythrose 4-phosphate. D-Fructose 6-phosphate + Orthophosphate <=> Acetyl phosphate + D-Erythrose 4-phosphate + H2O (R00761, EC 4.1.2.22). Catalysed by xylulose-5-phosphate/fructose-6-phosphate phosphoketolase: A4U99_07385.
- D-Fructose 6-phosphate <=> D-Fructose 1,6-bisphosphate. Diphosphate + D-Fructose 6-phosphate <=> Orthophosphate + D-Fructose 1,6-bisphosphate (R00764, EC 2.7.1.90). Catalysed by ATP-dependent phosphofructokinase / diphosphate-dependent phosphofructokinase: A4U99_01090, A4U99_09305, A4U99_13560.
- D-Ribose 5-phosphate <=> 5-Phospho-alpha-D-ribose 1-diphosphate. ATP + D-Ribose 5-phosphate <=> AMP + 5-Phospho-alpha-D-ribose 1-diphosphate (R01049, EC 2.7.6.1). Catalysed by ribose-phosphate pyrophosphokinase: A4U99_00320.
- Glutaconyl-1-CoA <=> Crotonoyl-CoA. Glutaconyl-1-CoA <=> Crotonoyl-CoA + CO2 (R03028, EC 1.3.8.6, 7.2.4.5). Catalysed by carboxybiotin decarboxylase: A4U99_07500.
- L-Serine <=> O-Acetyl-L-serine. L-Serine + Acetyl-CoA <=> O-Acetyl-L-serine + CoA (R00586, EC 2.3.1.30). Catalysed by serine O-acetyltransferase: A4U99_11485.
- Hydrogen sulfide + O-Acetyl-L-serine <=> Acetate + L-Cysteine. O-Acetyl-L-serine + Hydrogen sulfide <=> L-Cysteine + Acetate (R00897, EC 2.5.1.47). Catalysed by cysteine synthase: A4U99_00220, A4U99_16565.
- L-Serine <=> 5,10-Methylenetetrahydromethanopterin. L-Serine + 5,6,7,8-Tetrahydromethanopterin <=> 5,10-Methylenetetrahydromethanopterin + Glycine + H2O (R09099, EC 2.1.2.1). Catalysed by glycine hydroxymethyltransferase: glyA.
- 2-Phospho-D-glycerate <=> 3-Phospho-D-glycerate (R01518, EC 5.4.2.12). Catalysed by 2,3-bisphosphoglycerate-independent phosphoglycerate mutase: A4U99_02050.
- alpha-D-Glucose 6-phosphate <=> beta-D-Fructose 6-phosphate (R02740, EC 5.3.1.9). Catalysed by glucose-6-phosphate isomerase: A4U99_01135, A4U99_02110; glucose-6-phosphate isomerase, archaeal: A4U99_17870.
- Formylmethanofuran <=> Formate. Formylmethanofuran + H2O <=> Formate + Methanofuran (R08060, EC 1.2.7.12). Catalysed by formylmethanofuran dehydrogenase subunit E: A4U99_13415.
- L-Aspartate 4-semialdehyde <=> (2S,4S)-4-Hydroxy-2,3,4,5-tetrahydrodipicolinate. L-Aspartate 4-semialdehyde + Pyruvate <=> (2S,4S)-4-Hydroxy-2,3,4,5-tetrahydrodipicolinate + H2O (R10147, EC 4.3.3.7). Catalysed by 4-hydroxy-tetrahydrodipicolinate synthase: A4U99_09590, A4U99_15375.
- 3-Oxopimeloyl-CoA <=> Glutaryl-CoA. 3-Oxopimeloyl-CoA + CoA <=> Glutaryl-CoA + Acetyl-CoA (R05586, EC 2.3.1.16). Catalysed by acetyl-CoA acyltransferase: A4U99_13610, A4U99_00555, A4U99_02435.
- Xanthine <=> Urate. Xanthine + NAD+ + H2O <=> Urate + NADH + H+ (R02103, EC 1.17.1.4). Catalysed by xanthine dehydrogenase molybdenum-binding subunit: A4U99_00260; xanthine dehydrogenase FAD-binding subunit: A4U99_00265.
- Ammonia <=> L-Glutamine. ATP + L-Glutamate + Ammonia <=> ADP + Orthophosphate + L-Glutamine (R00253, EC 6.3.1.2). Catalysed by glutamine synthetase: A4U99_10995, A4U99_11155.
- 3'-Phosphoadenylyl sulfate <=> Adenylyl sulfate. 3'-Phosphoadenylyl sulfate + H2O <=> Adenylyl sulfate + Orthophosphate (R00508, EC 3.1.3.7). Catalysed by bifunctional oligoribonuclease and PAP phosphatase NrnA: A4U99_16450.
- Hydrogen sulfide <=> Sulfite. Sulfite + 3 NADH + 3 H+ <=> Hydrogen sulfide + 3 NAD+ + 3 H2O (R10146). Catalysed by anaerobic sulfite reductase subunit C: A4U99_02970; anaerobic sulfite reductase subunit A: A4U99_02960; anaerobic sulfite reductase subunit B: A4U99_02965.
- Nitrogen <=> Ammonia. 16 ATP + Nitrogen + 8 Reduced ferredoxin + 8 H+ + 16 H2O <=> 16 Orthophosphate + 16 ADP + 8 Oxidized ferredoxin + 2 Ammonia + Hydrogen (R05185, EC 1.18.6.1). Catalysed by nitrogenase iron protein NifH: A4U99_06700.
- Thiosulfate <=> Sulfite. Thiosulfate + Cyanide ion <=> Sulfite + Thiocyanate (R01931, EC 2.8.1.1). Catalysed by thiosulfate sulfurtransferase: A4U99_06945.
- Carbamoyl phosphate <=> Ammonia + CO2. ATP + Ammonia + HCO3- <=> ADP + Carbamoyl phosphate + H2O (R00150, EC 2.7.2.2). Catalysed by carbamate kinase: A4U99_14855.
- D-Glucose 1-phosphate <=> UDP-glucose. UTP + D-Glucose 1-phosphate <=> Diphosphate + UDP-glucose (R00289, EC 2.7.7.9). Catalysed by UTP--glucose-1-phosphate uridylyltransferase: A4U99_14110.
- O-Phospho-L-serine <=> L-Serine. O-Phospho-L-serine + H2O <=> L-Serine + Orthophosphate (R00582, EC 3.1.3.3). Catalysed by phosphoserine / homoserine phosphotransferase: A4U99_13820.
- D-Fructose 1-phosphate <=> Glycerone phosphate. D-Fructose 1-phosphate <=> Glycerone phosphate + D-Glyceraldehyde (R02568, EC 4.1.2.13). Catalysed by fructose-bisphosphate aldolase, class II: A4U99_01130, A4U99_09310.
- beta-D-Glucose <=> beta-D-Glucose 6-phosphate. ATP + beta-D-Glucose <=> ADP + beta-D-Glucose 6-phosphate (R01600, EC 2.7.1.2). Catalysed by glucokinase: A4U99_14040.
- alpha-D-Glucose <=> alpha-D-Glucose 6-phosphate. ATP + alpha-D-Glucose <=> ADP + alpha-D-Glucose 6-phosphate (R01786, EC 2.7.1.2). Catalysed by glucokinase: A4U99_14040.
- D-Glucose 1-phosphate <=> alpha-D-Glucose 6-phosphate (R00959, EC 5.4.2.2). Catalysed by phosphoglucomutase: A4U99_13385.
- Butanal <=> Butanoyl-CoA. Butanal + CoA + NAD+ <=> Butanoyl-CoA + NADH + H+ (R01172, EC 1.2.1.10). Catalysed by acetaldehyde dehydrogenase (acetylating): A4U99_02265, A4U99_13295; acetaldehyde dehydrogenase: A4U99_15555.
- Butanoyl-CoA <=> Crotonoyl-CoA. Butanoyl-CoA + FAD <=> FADH2 + Crotonoyl-CoA (R01175, EC 1.3.8.1). Catalysed by butyryl-CoA dehydrogenase: A4U99_15045.
- 5-Deoxy-D-glucuronate <=> 2-Deoxy-5-keto-D-gluconic acid (R08503, EC 5.3.1.30). Catalysed by 5-deoxy-glucuronate isomerase: A4U99_13590.
- D-Glucuronate <=> D-Fructuronate (R01482, EC 5.3.1.12). Catalysed by glucuronate isomerase: A4U99_15760.
- L-Homoserine <=> O-Phospho-L-homoserine. ATP + L-Homoserine <=> ADP + O-Phospho-L-homoserine (R01771, EC 2.7.1.39). Catalysed by phosphoserine / homoserine phosphotransferase: A4U99_13820.
- O-Phospho-L-homoserine <=> L-Threonine. O-Phospho-L-homoserine + H2O <=> L-Threonine + Orthophosphate (R01466, EC 4.2.3.1). Catalysed by threonine synthase: A4U99_00215, A4U99_09000.
- L-Threonine <=> Glycine. L-Threonine <=> Glycine + Acetaldehyde (R00751, EC 4.1.2.48). Catalysed by threonine aldolase: A4U99_11165.
- L-Homoserine <=> L-Aspartate 4-semialdehyde. L-Homoserine + NAD+ <=> L-Aspartate 4-semialdehyde + NADH + H+ (R01773, EC 1.1.1.3). Catalysed by homoserine dehydrogenase: A4U99_08130.
- L-Homoserine <=> L-Aspartate 4-semialdehyde. L-Homoserine + NADP+ <=> L-Aspartate 4-semialdehyde + NADPH + H+ (R01775, EC 1.1.1.3). Catalysed by homoserine dehydrogenase: A4U99_08130.
- L-Homoserine <=> O-Succinyl-L-homoserine. Succinyl-CoA + L-Homoserine <=> CoA + O-Succinyl-L-homoserine (R01777, EC 2.3.1.46). Catalysed by homoserine O-succinyltransferase/O-acetyltransferase: A4U99_05165.
- (S)-Lactate <=> Pyruvate. (S)-Lactate + NAD+ <=> Pyruvate + NADH + H+ (R00703, EC 1.1.1.27). Catalysed by L-lactate dehydrogenase: A4U99_11180.
- 2-Dehydro-3-deoxy-L-rhamnonate <=> (S)-Lactaldehyde. 2-Dehydro-3-deoxy-L-rhamnonate <=> (S)-Lactaldehyde + Pyruvate (R02261, EC 4.1.2.53). Catalysed by 2-dehydro-3-deoxy-L-rhamnonate aldolase: A4U99_15650.
- D-Mannonate <=> D-Fructuronate. D-Mannonate + NAD+ <=> D-Fructuronate + NADH + H+ (R02454, EC 1.1.1.57). Catalysed by fructuronate reductase: A4U99_15720.
- (4R,7R)-4-Isopropenyl-7-methyl-2-oxo-oxepanone <=> (3R)-6-Hydroxy-3-isopropenyl-heptanoate. (4R,7R)-4-Isopropenyl-7-methyl-2-oxo-oxepanone + H2O <=> (3R)-6-Hydroxy-3-isopropenyl-heptanoate (R06390, EC 3.1.1.83). Catalysed by epsilon-lactone hydrolase: A4U99_07575.
- epsilon-Caprolactone <=> 6-Hydroxyhexanoic acid. epsilon-Caprolactone + H2O <=> 6-Hydroxyhexanoic acid (R03751, EC 3.1.1.83). Catalysed by epsilon-lactone hydrolase: A4U99_07575.
- LL-2,6-Diaminoheptanedioate <=> meso-2,6-Diaminoheptanedioate (R02735, EC 5.1.1.7). Catalysed by diaminopimelate epimerase: A4U99_15400.
- meso-2,6-Diaminoheptanedioate <=> L-Lysine. meso-2,6-Diaminoheptanedioate <=> L-Lysine + CO2 (R00451, EC 4.1.1.20). Catalysed by diaminopimelate decarboxylase: A4U99_15410.
- 2-Carboxy-2,5-dihydro-5-oxofuran-2-acetate <=> 2-Oxo-2,3-dihydrofuran-5-acetate. 2-Carboxy-2,5-dihydro-5-oxofuran-2-acetate <=> 2-Oxo-2,3-dihydrofuran-5-acetate + CO2 (R03470, EC 4.1.1.44). Catalysed by 4-carboxymuconolactone decarboxylase: A4U99_11795.
- D-Allose 6-phosphate <=> D-Allulose 6-phosphate (R09030, EC 5.3.1.6). Catalysed by ribose 5-phosphate isomerase B: A4U99_04190.
- 3-Hydroxy-3-(4-methylpent-3-en-1-yl)glutaryl-CoA <=> 7-Methyl-3-oxo-6-octenoyl-CoA. 3-Hydroxy-3-(4-methylpent-3-en-1-yl)glutaryl-CoA <=> 7-Methyl-3-oxo-6-octenoyl-CoA + Acetate (R08090, EC 4.1.3.4). Catalysed by hydroxymethylglutaryl-CoA lyase: A4U99_06905, A4U99_15810.
- 7-Methyl-3-oxo-6-octenoyl-CoA <=> 5-Methylhex-4-enoyl-CoA + Acetyl-CoA. 7-Methyl-3-oxo-6-octenoyl-CoA + CoA <=> 5-Methylhex-4-enoyl-CoA + Acetyl-CoA (R08091, EC 2.3.1.16). Catalysed by acetyl-CoA acyltransferase: A4U99_13610, A4U99_00555, A4U99_02435.
- 5-Methyl-3-oxo-4-hexenoyl-CoA <=> 3-Methylcrotonyl-CoA. 5-Methyl-3-oxo-4-hexenoyl-CoA + CoA <=> 3-Methylcrotonyl-CoA + Acetyl-CoA (R08095, EC 2.3.1.16). Catalysed by acetyl-CoA acyltransferase: A4U99_13610, A4U99_00555, A4U99_02435.
- O-Phospho-L-serine <=> 3-Phosphonooxypyruvate. O-Phospho-L-serine + 2-Oxoglutarate <=> 3-Phosphonooxypyruvate + L-Glutamate (R04173, EC 2.6.1.52). Catalysed by phosphoserine aminotransferase: A4U99_03605.
- 2,3,4,5-Tetrahydrodipicolinate <=> (2S,4S)-4-Hydroxy-2,3,4,5-tetrahydrodipicolinate. 2,3,4,5-Tetrahydrodipicolinate + NAD+ + H2O <=> (2S,4S)-4-Hydroxy-2,3,4,5-tetrahydrodipicolinate + NADH + H+ (R04198, EC 1.17.1.8). Catalysed by 4-hydroxy-tetrahydrodipicolinate reductase: A4U99_09595.
- 2,3,4,5-Tetrahydrodipicolinate <=> (2S,4S)-4-Hydroxy-2,3,4,5-tetrahydrodipicolinate. 2,3,4,5-Tetrahydrodipicolinate + NADP+ + H2O <=> (2S,4S)-4-Hydroxy-2,3,4,5-tetrahydrodipicolinate + NADPH + H+ (R04199, EC 1.17.1.8). Catalysed by 4-hydroxy-tetrahydrodipicolinate reductase: A4U99_09595.
- N-Succinyl-LL-2,6-diaminoheptanedioate <=> N-Succinyl-2-L-amino-6-oxoheptanedioate. N-Succinyl-LL-2,6-diaminoheptanedioate + 2-Oxoglutarate <=> N-Succinyl-2-L-amino-6-oxoheptanedioate + L-Glutamate (R04475, EC 2.6.1.17). Catalysed by acetylornithine/N-succinyldiaminopimelate aminotransferase: A4U99_11025.
- Chloroacetaldehyde <=> Chloroacetic acid. Chloroacetaldehyde + NAD+ + H2O <=> Chloroacetic acid + NADH + H+ (R05286, EC 1.2.1.3). Catalysed by aldehyde dehydrogenase (NAD+): A4U99_05100.
- Chloroacetic acid <=> Glycolate. Chloroacetic acid + H2O <=> Glycolate + Hydrochloric acid (R05287, EC 3.8.1.2). Catalysed by 2-haloacid dehalogenase: A4U99_17110.
- trans-3-Chloroallyl aldehyde <=> trans-3-Chloroacrylic acid. trans-3-Chloroallyl aldehyde + H2O <=> trans-3-Chloroacrylic acid + 2 H+ (R05237, EC 1.2.1.3). Catalysed by aldehyde dehydrogenase (NAD+): A4U99_05100.
- cis-3-Chloroallyl aldehyde <=> cis-3-Chloroacrylic acid. cis-3-Chloroallyl aldehyde + H2O <=> cis-3-Chloroacrylic acid + 2 H+ (R05238, EC 1.2.1.3). Catalysed by aldehyde dehydrogenase (NAD+): A4U99_05100.
- Benzoylacetyl-CoA <=> Benzoyl-CoA. Benzoylacetyl-CoA + CoA <=> Benzoyl-CoA + Acetyl-CoA (R05506, EC 2.3.1.16). Catalysed by acetyl-CoA acyltransferase: A4U99_13610, A4U99_00555, A4U99_02435.
- Lactoyl-CoA <=> (S)-Lactate. Lactoyl-CoA + Acetate <=> (S)-Lactate + Acetyl-CoA (R05508, EC 2.8.3.1). Catalysed by propionate CoA-transferase: A4U99_15180, A4U99_15640, A4U99_15685, A4U99_17355.
- D-Mannonate <=> 2-Dehydro-3-deoxy-D-gluconate. D-Mannonate <=> 2-Dehydro-3-deoxy-D-gluconate + H2O (R05606, EC 4.2.1.8). Catalysed by mannonate dehydratase: A4U99_00735, A4U99_15645, A4U99_15715.
- (4S,7R)-4-Isopropenyl-7-methyl-2-oxo-oxepanone <=> (3S)-6-Hydroxy-3-isopropenyl-heptanoate. (4S,7R)-4-Isopropenyl-7-methyl-2-oxo-oxepanone + H2O <=> (3S)-6-Hydroxy-3-isopropenyl-heptanoate (R06392, EC 3.1.1.83). Catalysed by epsilon-lactone hydrolase: A4U99_07575.
- 3-Hydroxy-5-oxohexanoate <=> 3-Hydroxy-5-oxohexanoyl-CoA. 3-Hydroxy-5-oxohexanoate + Acetyl-CoA <=> 3-Hydroxy-5-oxohexanoyl-CoA + Acetate (R07832, EC 2.8.3.8). Catalysed by acetate CoA/acetoacetate CoA-transferase alpha subunit: A4U99_00285, A4U99_02425; acetate CoA/acetoacetate CoA-transferase beta subunit: A4U99_00280, A4U99_02430.
- 3,24-Dioxocholest-4-en-26-oyl-CoA <=> 3-Oxochol-4-en-24-oyl-CoA. 3,24-Dioxocholest-4-en-26-oyl-CoA + CoA <=> 3-Oxochol-4-en-24-oyl-CoA + Propanoyl-CoA (R13467, EC 2.3.1.16). Catalysed by acetyl-CoA acyltransferase: A4U99_13610, A4U99_00555, A4U99_02435.
- 3,22-Dioxochol-4-en-24-oyl-CoA <=> 3-Oxopregnene-20-carboxyl-CoA. 3,22-Dioxochol-4-en-24-oyl-CoA + CoA <=> 3-Oxopregnene-20-carboxyl-CoA + Acetyl-CoA (R13471, EC 2.3.1.16). Catalysed by acetyl-CoA acyltransferase: A4U99_13610, A4U99_00555, A4U99_02435.
- 3-[(3aS,4S,5R,7aS)-5-Hydroxy-7a-methyl-1-oxooctahydro-1H-inden-4-yl]-3-oxopropanoyl-CoA <=> (3aS,4S,5R,7aS)-5-Hydroxy-7a-methyl-1-oxooctahydro-1H-indene-4-carboxyl-CoA + Acetyl-CoA. 3-[(3aS,4S,5R,7aS)-5-Hydroxy-7a-methyl-1-oxooctahydro-1H-inden-4-yl]-3-oxopropanoyl-CoA + CoA <=> (3aS,4S,5R,7aS)-5-Hydroxy-7a-methyl-1-oxooctahydro-1H-indene-4-carboxyl-CoA + Acetyl-CoA (R13479, EC 2.3.1.16). Catalysed by acetyl-CoA acyltransferase: A4U99_13610, A4U99_00555, A4U99_02435.
- 9-Carboxy-6-methyl-3,7-dioxononanoyl-CoA <=> 7-Carboxy-4-methyl-5-oxoheptanoyl-CoA. 9-Carboxy-6-methyl-3,7-dioxononanoyl-CoA + CoA <=> 7-Carboxy-4-methyl-5-oxoheptanoyl-CoA + Acetyl-CoA (R13483, EC 2.3.1.16). Catalysed by acetyl-CoA acyltransferase: A4U99_13610, A4U99_00555, A4U99_02435.

The pathway described above: Microbial metabolism in diverse environments - Flavonifractor plautii
KEGG pathway fpla01120
Class: Pathway map

[Modules complete in this genome]
- Galacturonate degradation, bacteria, galacturonate => pyruvate + glyceraldehyde-3P (M00631)
- Phosphate acetyltransferase-acetate kinase pathway, acetyl-CoA => acetate (M00579)
